Fluorobenzoate degradation in Chromobacterium violaceum (strain ATCC 12472 / DSM 30191 / JCM 1249 / NBRC 12614 / NCIMB 9131 / NCTC 9757)
Subsystem of Path2Models BMID000000140220, a genome-scale metabolic model of Chromobacterium violaceum (strain ATCC 12472 / DSM 30191 / JCM 1249 / NBRC 12614 / NCIMB 9131 / NCTC 9757). It holds 2 reactions and 1 gene.
The model assigns no subsystems; reactions are grouped by the KEGG pathway of their KEGG reaction, so a group may be only a fragment of its pathway. Arrows are two-way because the pipeline did not curate directions.

- H2O + 4-Fluoromuconolactone <=> 2 H(+) + maleylacetate + fluoride in the intracellular. 4-fluoromuconolactone lactonohydrolase (EC 3.1.1.45), encoded by CV_RS15785. KEGG R08121.
- H2O + 5-Fluoromuconolactone <=> 2 H(+) + maleylacetate + fluoride in the intracellular. 5-fluoromuconolactone lactonohydrolase (EC 3.1.1.45), encoded by CV_RS15785. KEGG R08120.